filtered-Reactions.tbl (DriesClose/Validation-PaRMMoSaHN): 5-aminoimidazole ribonucleotide biosynthesis I
Organism: an organism or community that the file does not name
3 reactions and 3 genes.

1. 5-phosphoribosylamine:diphosphate phospho-alpha-D-ribosyltransferase (glutamate-amidating), EC 2.4.2.14
   H2O + L-Glutamine + PRPP -> PPi + H+ + L-Glutamate + 5-Phosphoribosylamine  (cytosol)
   Genes: HFBJIN_05725

2. 5-Phospho-D-ribosylamine:glycine ligase (ADP-forming), EC 6.3.4.13, 6.3.1.3
   ATP + Glycine + 5-Phosphoribosylamine -> Phosphate + H+ + ADP + GAR  (cytosol)
   Genes: HFBJIN_05745

3. 2-(Formamido)-N1-(5-phosphoribosyl)acetamidine cyclo-ligase (ADP-forming), EC 6.3.3.1
   ATP + 5'-Phosphoribosylformylglycinamidine -> Phosphate + H+ + ADP + AIR  (cytosol)
   Genes: HFBJIN_05730